One subsystem of Allomuricauda_algicola (AuReMe/HoloInteract), a genome-scale metabolic model of Flagellimonas algicola: 3 reactions and 1 gene.

reaction | equation | compartment | EC | gene rule | PMID
RXN-12753 | NADH + H2O -> (S)-NADHX | cytosol | - | - | -
NAD(P)H-hydrate dehydratase | ATP + (S)-NADHX -> H+ + phosphate + NADH + ADP | cytosol | - | FGG15_RS00625 | -
RXN-12754 | NADH + H2O -> (R)-NADHX | cytosol | - | - | -

Subsystem: NADH repair